One subsystem of Path2Models BMID000000141246, a genome-scale metabolic model of Plasmodium falciparum (isolate HB3): 1 reaction and 1 gene.
The model assigns no subsystems; reactions are grouped by the KEGG pathway of their KEGG reaction, so a group may be only a fragment of its pathway. Arrows are two-way because the pipeline did not curate directions.

1. ATP:D-glucose 6-phosphotransferase, EC 2.7.1.1, 2.7.1.2
   H(+) + beta-D-glucose 6-phosphate(2-) + ADP ⇌ ATP + D-glucopyranose  (intracellular)
   Genes: PFHG_01142

Subsystem: Butirosin and neomycin biosynthesis